AGORA 1.03 Faecalibacterium prausnitzii SL3/3: Histidine metabolism
Organism: Faecalibacterium prausnitzii SL3/3
12 reactions and 12 genes.

reaction | equation | compartment | EC | gene rule | PMID
ATPPRT: ATP phosphoribosyltransferase | ATP + 5-Phospho-alpha-D-ribose 1-diphosphate -> Diphosphate + 1-(5-Phosphoribosyl)-ATP | cytosol | 2.4.2.17 | 657322.3.peg.1669 or 657322.3.peg.1674 | -
PRATPP: phosphoribosyl-ATP pyrophosphatase | H2O + 1-(5-Phosphoribosyl)-ATP -> H+ + Diphosphate + 1-(5-Phosphoribosyl)-AMP | cytosol | 3.6.1.31 | g.2830.peg.767 and g.2830.peg.767 | -
PRAMPC: phosphoribosyl-AMP cyclohydrolase | H2O + 1-(5-Phosphoribosyl)-AMP -> 1-(5-Phosphoribosyl)-5-[(5-phosphoribosylamino)methylideneamino]imidazole-4-carboxamide | cytosol | 3.5.4.19 | g.2830.peg.767 and g.2830.peg.767 | -
PRMICI: 1-(5-phosphoribosyl)-5-[(5-phosphoribosylamino)methylideneamino)imidazole-4-carboxamide isomerase | 1-(5-Phosphoribosyl)-5-[(5-phosphoribosylamino)methylideneamino]imidazole-4-carboxamide <-> 5-[(5-phospho-1-deoxyribulos-1-ylamino)methylideneamino]-1-(5-phosphoribosyl)imidazole-4-carboxamide | cytosol | 5.3.1.16 | g.2830.peg.991 | -
IG3PS: Imidazole-glycerol-3-phosphate synthase | L-glutamine + 5-[(5-phospho-1-deoxyribulos-1-ylamino)methylideneamino]-1-(5-phosphoribosyl)imidazole-4-carboxamide -> 5-Amino-1-(5-Phospho-D-ribosyl)imidazole-4-carboxamide + D-erythro-1-(Imidazol-4-yl)glycerol 3-phosphate + L-glutamate(1-) + H+ | cytosol | 2.4.2.-, 4.1.3.-, 4.3.2. | 657322.3.peg.1670 | -
IGPDH: imidazoleglycerol-phosphate dehydratase | D-erythro-1-(Imidazol-4-yl)glycerol 3-phosphate -> H2O + 3-(Imidazol-4-yl)-2-oxopropyl phosphate | cytosol | 4.2.1.19 | 657322.3.peg.1671 | -
HSTPTr: Histidinol-phosphate aminotransferase (EC 2.6.1.9) | 2-Oxoglutarate + L-Histidinol phosphate <-> L-glutamate(1-) + 3-(Imidazol-4-yl)-2-oxopropyl phosphate | cytosol | 2.6.1.9 | 657322.3.peg.1672 | -
FGLU: formimidoylglutamase | N-Formimidoyl-L-glutamate + H2O + H+ -> Formamide + L-glutamate(1-) | cytosol | 3.5.3.8 | g.2830.peg.1973 | -
HISTP: histidinol-phosphatase | H2O + L-Histidinol phosphate -> L-Histidinol + phosphate | cytosol | 3.1.3.15 | 657322.3.peg.1666 | -
HISTD: histidinol dehydrogenase | H2O + L-Histidinol + 2 NAD+ -> 3 H+ + L-histidine + 2 NADH | cytosol | 1.1.1.23 | 657322.3.peg.1667 or 657322.3.peg.1673 | -
HISTDOX: L-histidinol:NAD+ oxidoreductase | L-Histidinol + NAD+ <-> H+ + L-Histidinal + NADH | cytosol | - | g.2830.peg.224 or g.2830.peg.224 | -
HISTLOX: L-histidinal:NAD+ oxidoreductase | H2O + L-Histidinal + NAD+ -> 2 H+ + L-histidine + NADH | cytosol | - | g.2830.peg.224 or g.2830.peg.224 | -

Genes: 657322.3.peg.1669, 657322.3.peg.1674, g.2830.peg.1973, 657322.3.peg.1667, 657322.3.peg.1673, g.2830.peg.224, 657322.3.peg.1666, 657322.3.peg.1672, 657322.3.peg.1670, 657322.3.peg.1671, g.2830.peg.767, g.2830.peg.991